Organism: Bacteroides coprocola
Category: Metabolite Pathway / Metabolic
Propagated by homology from SMP0000816

Summary:
Galactarate is a naturally occurring dicarboxylic acid analog of D-galactose. E. coli can use both diacid sugars galactarate and D-glucarate as the sole source of carbon for growth. The initial step in the degradation of galactarate is its dehydration to 5-dehydro-4-deoxy-D-glucarate(2--) by galactarate dehydratase. Glucaric acid can also be dehydrated by a glucarate dehydratase resulting in water and 5-dehydro-4-deoxy-D-glucarate(2--). The 5-dehydro-4-deoxy-D-glucarate(2--) is then metabolized by a alpha-dehydro-beta-deoxy-D-glucarate aldolase resulting in pyruvic acid and a tartonate semialdehyde. Pyruvic acid interacts with coenzyme A through a NAD driven Pyruvate dehydrogenase complex resulting in a carbon dioxide, an NADH and an acetyl-CoA. The tartronate semialdehyde interacts with a hydrogen ion through a NADPH driven tartronate semialdehyde reductase resulting in a NADP and a glyceric acid. The glyceric acid is phosphorylated by an ATP-driven glycerate kinase 2 resulting in an ADP, a hydrogen ion and a 2-phosphoglyceric acid. The latter compound is dehydrated by an enolase resulting in the release of water and a phosphoenolpyruvic acid. The phosphoenolpyruvic acid interacts with a hydrogen ion through an ADP driven pyruvate kinase resulting in an ATP and a pyruvic acid. The pyruvic acid then interacts with water and an ATP through a phosphoenolpyruvate synthetase resulting in the release of a hydrogen ion, a phosphate, an AMP and a Phosphoenolpyruvic acid.

Pathway: D-Glucarate and D-Galactarate Degradation (SMP0393447, PW403368)